AGORA2 Enterococcus faecium UAA715: Reactions with no subsystem
Organism: Enterococcus faecium UAA715
3 reactions and 5 genes.

1. ATP synthase (four protons for one ATP) (ATPS4), EC 3.6.3.14
   ADP [cytosol] + 4 proton [extracellular space] + hydrogenphosphate [cytosol] -> ATP [cytosol] + Water [cytosol] + 3 proton [cytosol]
   Genes: SIY_RS14595 and unknown gene and SIY_RS14600 and unknown gene and SIY_RS14590 and unknown gene and SIY_RS14605 and SIY_RS14610 and unknown gene

2. frdo (FRDO), EC 1.18.1.2
   Reduced ferredoxin + Nicotinamide adenine dinucleotide phosphate -> Oxidized ferredoxin + proton + Nicotinamide adenine dinucleotide phosphate - reduced  (cytosol)

3. bio1
   0.0079397 10-Formyltetrahydrofolate + 0.0079397 2-Demethylmenaquinone 8 + 0.0079397 5-Methyltetrahydrofolate + 0.0079397 acyl carrier protein + 0.0018061 Peptidoglycan polymer (n subunits) + 0.0079397 Adenosylcobalamin + 0.0018061 Anteisoheptadecanoyllipoteichoic acid (n=24), linked, unsubstituted + 0.0018061 Anteisoheptadecanoyllipoteichoic acid (n=24), linked, N-acetyl-D-glucosamine + 0.0018061 Anteisoheptadecanoyllipoteichoic acid (n=24), linked, D-alanine substituted + 0.0018061 Anteisoheptadecanoyllipoteichoic acid (n=24), linked, glucose substituted + 0.26756 L-alanine + 0.0079397 S-Adenosyl-L-methionine + 0.1934 L-arginine + 0.14833 L-asparagine + 0.14833 L-aspartate + 41.2914 ATP + 0.0079397 calcium(2+) + 0.0079397 Chloride + 0.0085871 cardiolipin (tetraoctadecanoyl, n-C18:0) + 0.0085871 cardiolipin (14-methyl-hexadecanoyl, anteiso-C17) + 0.0085871 cardiolipin (15-methyl-hexadecanoyl, iso-C17) + 0.0079397 Coenzyme A + 0.0079397 Co2+ + 0.026124 CTP + 0.0079397 Cu2+ + 0.056954 L-cysteine + 0.016529 dATP + 0.010348 dCTP + 0.010348 dGTP + DNA replication + 0.016529 dTTP + 0.0079397 Flavin adenine dinucleotide oxidized + 0.0079397 Fe2+ + 0.0079397 Fe3+ + 0.261 L-glutamine + 0.261 L-glutamate + 0.40933 Glycine + 0.0018061 glycerol teichoic acid (n=45), linked, unsubstituted + 0.0018061 glycerol teichoic acid (n=45), linked, D-ala substituted + 0.0018061 glycerol teichoic acid (n=45), linked, glucose substituted + 0.0079397 Reduced glutathione + 0.042403 GTP + 41.257 proton + 0.081948 L-histidine + 0.0018061 Isoheptadecanoyllipoteichoic acid (n=24), linked, unsubstituted + 0.0018061 Isoheptadecanoyllipoteichoic acid (n=24), linked, N-acetyl-D-glucosamine + 0.0018061 Isoheptadecanoyllipoteichoic acid (n=24), linked, D-alanine substituted + 0.0018061 Isoheptadecanoyllipoteichoic acid (n=24), linked, glucose substituted + 0.27043 L-isoleucine + 0.0079397 potassium + 0.34746 L-leucine + 0.3237 L-lysine + 0.1135 L-methionine + 0.0079397 magnesium + 0.0079397 Mn2+ + 0.0079397 Menaquinone 8 + 0.0079397 Nicotinamide adenine dinucleotide + 0.0079397 Nicotinamide adenine dinucleotide phosphate + 0.0085871 phosphatidylethanolamine (dioctadecanoyl, n-C18:0) + 0.0085871 Phosphatidylethanolamine (14-methyl-hexadecanoyl, anteiso-C17) + 0.0085871 Phosphatidylethanolamine (15-methyl-hexadecanoyl, iso-C17) + 0.0085871 Phosphatidylglycerol (dioctadecanoyl, n-C18:0) + 0.0085871 Phosphatidylglycerol (14-methyl-hexadecanoyl, anteiso-C17) + 0.0085871 Phosphatidylglycerol (15-methyl-hexadecanoyl, iso-C17) + 0.17619 L-phenylalanine + 0.0079397 Protoheme + 0.16103 L-proline + Protein biosynthesis + 0.0079397 Putrescine + 0.0079397 Pyridoxal 5-phosphate + 0.0079397 Ubiquinone-8 + 0.0079397 Riboflavin + RNA transcription + 0.21675 L-serine + 0.0079397 Siroheme + 0.0079397 sulfate + 0.0079397 Spermidine + 0.0018061 Stearoyllipoteichoic acid (n=24), linked, unsubstituted + 0.0018061 Stearoyllipoteichoic acid (n=24), linked, N-acetyl-D-glucosamine + 0.0018061 Stearoyllipoteichoic acid (n=24), linked, D-alanine substituted + 0.0018061 Stearoyllipoteichoic acid (n=24), linked, glucose substituted + 0.0018061 minor teichoic acid (acetylgalactosamine glucose phosphate, n=30) + 0.0079397 5,6,7,8-Tetrahydrofolate + 0.0079397 Thiamine diphosphate + 0.18684 L-threonine + 0.054496 L-tryptophan + 0.11104 L-tyrosine + 0.0018061 Undecaprenyl diphosphate + 0.028225 UTP + 0.30772 L-valine + 0.0079397 Zinc -> 0.0072242 Peptidoglycan polymer (n-1 subunits) + 41.257 ADP + 0.0079397 apoprotein + Produced biomass + 0.0079397 Cobinamide + 0.0079397 5,6-Dimethylbenzimidazole + 45.354 Water + 41.2491 hydrogenphosphate + 0.1849 Diphosphate  (cytosol)